The Consensus Genome-Scale Metabolic Model of Yeast (hongzhonglu/digital_cell_course): Biosynthesis of unsaturated fatty acids
Organism: Saccharomyces cerevisiae S288C
31 reactions and 6 genes.

1. peroxisomal acyl-CoA thioesterase, EC 3.1.2.2
   decanoyl-CoA + H2O -> CoA + decanoate + H+  (peroxisome)
   Genes: TES1 [YJR019C]
   Evidence: PMID 10092594

2. peroxisomal acyl-CoA thioesterase, EC 3.1.2.2
   H2O + lauroyl-CoA -> CoA + H+ + laurate  (peroxisome)
   Genes: TES1 [YJR019C]
   Evidence: PMID 10092594

3. peroxisomal acyl-CoA thioesterase, EC 3.1.2.2
   H2O + palmitoyl-CoA -> CoA + H+ + palmitate  (peroxisome)
   Genes: TES1 [YJR019C]
   Evidence: PMID 10092594

4. peroxisomal acyl-CoA thioesterase, EC 3.1.2.2
   H2O + myristoyl-CoA -> CoA + H+ + myristate  (peroxisome)
   Genes: TES1 [YJR019C]
   Evidence: PMID 10092594

5. peroxisomal acyl-CoA thioesterase, EC 3.1.2.2
   H2O + stearoyl-CoA -> CoA + H+ + stearate  (peroxisome)
   Genes: TES1 [YJR019C]
   Evidence: PMID 10092594

6. peroxisomal acyl-CoA thioesterase, EC 3.1.2.2
   H2O + octanoyl-CoA -> CoA + H+ + octanoate  (peroxisome)
   Genes: TES1 [YJR019C]
   Evidence: PMID 10092594

7. B-ketoacyl-CoA reductase ((S)-3-hydroxytetradecanoyl-CoA), EC 1.1.1.330
   H+ + 3-oxotetradecanoyl-CoA + NADPH -> NADP(+) + (S)-3-hydroxytetradecanoyl-CoA  (endoplasmic reticulum membrane)
   Genes: IFA38 [YBR159W]
   Evidence: PMID 22345606

8. B-ketoacyl-CoA reductase ((S)-3-hydroxypalmitoyl-CoA), EC 1.1.1.330
   H+ + 3-oxopalmitoyl-CoA + NADPH -> NADP(+) + (S)-3-hydroxypalmitoyl-CoA  (endoplasmic reticulum membrane)
   Genes: IFA38 [YBR159W]
   Evidence: PMID 22345606

9. B-ketoacyl-CoA reductase (3-hydroxyoctadecanoyl-CoA), EC 1.1.1.330
   H+ + 3-oxooctadecanoyl-CoA + NADPH -> NADP(+) + 3-hydroxyoctadecanoyl-CoA  (endoplasmic reticulum membrane)
   Genes: IFA38 [YBR159W]
   Evidence: PMID 22345606

10. trans-2-enoyl-CoA reductase (n-C14:0CoA), EC 1.3.1.93
   H+ + NADPH + trans-tetradec-2-enoyl-CoA -> myristoyl-CoA + NADP(+)  (endoplasmic reticulum membrane)
   Genes: TSC13 [YDL015C]
   Evidence: PMID 22345606

11. trans-2-enoyl-CoA reductase (n-C16:0CoA), EC 1.3.1.93
   H+ + NADPH + trans-hexadec-2-enoyl-CoA -> palmitoyl-CoA + NADP(+)  (endoplasmic reticulum membrane)
   Genes: TSC13 [YDL015C]
   Evidence: PMID 22345606

12. palmitoyl-CoA desaturase (n-C16:0CoA -> n-C16:1CoA), ER membrane, EC 1.14.19.1
   H+ + palmitoyl-CoA + oxygen + NADH -> 2 H2O + palmitoleoyl-CoA(4-) + NAD  (endoplasmic reticulum membrane)
   Genes: OLE1 [YGL055W]
   Evidence: PMID 22345606

13. trans-2-enoyl-CoA reductase (n-C18:0CoA), EC 1.3.1.93
   H+ + NADPH + trans-octadec-2-enoyl-CoA -> stearoyl-CoA + NADP(+)  (endoplasmic reticulum membrane)
   Genes: TSC13 [YDL015C]
   Evidence: PMID 22345606

14. elongase II or III (3-oxoicosanoyl-CoA), EC 2.3.1.199
   malonyl-CoA + H+ + stearoyl-CoA -> CO2 + CoA + 3-oxoicosanoyl-CoA  (endoplasmic reticulum membrane)
   Genes: ELO2 [YCR034W] or ELO3 [YLR372W]
   Evidence: PMID 22345606

15. B-ketoacyl-CoA reductase (3-hydroxyicosanoyl-CoA), EC 1.1.1.330
   H+ + 3-oxoicosanoyl-CoA + NADPH -> NADP(+) + 3-hydroxyicosanoyl-CoA  (endoplasmic reticulum membrane)
   Genes: IFA38 [YBR159W]
   Evidence: PMID 22345606

16. stearoyl-CoA desaturase (n-C18:0CoA -> n-C18:1CoA), ER membrane, EC 1.14.19.1
   H+ + stearoyl-CoA + oxygen + NADH -> 2 H2O + NAD + oleoyl-CoA  (endoplasmic reticulum membrane)
   Genes: OLE1 [YGL055W]
   Evidence: PMID 22345606

17. trans-2-enoyl-CoA reductase (n-C20:0CoA), EC 1.3.1.93
   H+ + NADPH + trans-icos-2-enoyl-CoA -> icosanoyl-CoA + NADP(+)  (endoplasmic reticulum membrane)
   Genes: TSC13 [YDL015C]
   Evidence: PMID 22345606

18. elongase II or III (3-oxodocosanoyl-CoA), EC 2.3.1.199
   malonyl-CoA + H+ + icosanoyl-CoA -> CO2 + CoA + 3-oxodocosanoyl-CoA  (endoplasmic reticulum membrane)
   Genes: ELO2 [YCR034W] or ELO3 [YLR372W]
   Evidence: PMID 22345606

19. B-ketoacyl-CoA reductase (3-hydroxydocosanoyl-CoA), EC 1.1.1.330
   H+ + 3-oxodocosanoyl-CoA + NADPH -> NADP(+) + 3-hydroxydocosanoyl-CoA  (endoplasmic reticulum membrane)
   Genes: IFA38 [YBR159W]
   Evidence: PMID 22345606

20. trans-2-enoyl-CoA reductase (n-C22:0CoA), EC 1.3.1.93
   H+ + NADPH + trans-docos-2-enoyl-CoA -> docosanoyl-CoA + NADP(+)  (endoplasmic reticulum membrane)
   Genes: TSC13 [YDL015C]
   Evidence: PMID 22345606

21. elongase II or III (3-oxotetracosanoyl-CoA), EC 2.3.1.199
   malonyl-CoA + H+ + docosanoyl-CoA -> CO2 + CoA + 3-oxotetracosanoyl-CoA  (endoplasmic reticulum membrane)
   Genes: ELO2 [YCR034W] or ELO3 [YLR372W]
   Evidence: PMID 22345606

22. B-ketoacyl-CoA reductase (3-hydroxytetracosanoyl-CoA), EC 1.1.1.330
   H+ + 3-oxotetracosanoyl-CoA + NADPH -> NADP(+) + 3-hydroxytetracosanoyl-CoA  (endoplasmic reticulum membrane)
   Genes: IFA38 [YBR159W]
   Evidence: PMID 22345606
   Note: MetaNetX ID curated (PR #220)

23. trans-2-enoyl-CoA reductase (n-C24:0CoA), EC 1.3.1.93
   H+ + NADPH + trans-tetracos-2-enoyl-CoA -> tetracosanoyl-CoA + NADP(+)  (endoplasmic reticulum membrane)
   Genes: TSC13 [YDL015C]
   Evidence: PMID 22345606

24. elongase III (3-oxohexacosanoyl-CoA), EC 2.3.1.199
   malonyl-CoA + H+ + tetracosanoyl-CoA -> CO2 + CoA + 3-oxohexacosanoyl-CoA  (endoplasmic reticulum membrane)
   Genes: ELO3 [YLR372W]
   Evidence: PMID 22345606

25. B-ketoacyl-CoA reductase ((S)-3-hydroxyhexacosanoyl-CoA), EC 1.1.1.330
   H+ + 3-oxohexacosanoyl-CoA + NADPH -> NADP(+) + (S)-3-hydroxyhexacosanoyl-CoA  (endoplasmic reticulum membrane)
   Genes: IFA38 [YBR159W]
   Evidence: PMID 22345606

26. trans-2-enoyl-CoA reductase (n-C26:0CoA), EC 1.3.1.93
   H+ + NADPH + trans-hexacos-2-enoyl-CoA -> NADP(+) + hexacosanoyl-CoA  (endoplasmic reticulum membrane)
   Genes: TSC13 [YDL015C]
   Evidence: PMID 22345606

27. peroxisomal acyl-CoA thioesterase (4:0), EC 3.1.2.2
   H2O + butanoyl-CoA -> CoA + 5 H+ + butyrate  (peroxisome)
   Genes: TES1 [YJR019C]
   Evidence: PMID 16490786
   Note: model.S(608,926) curated (PR #222)

28. peroxisomal acyl-CoA thioesterase (6:0), EC 3.1.2.2
   H2O + hexanoyl-CoA -> CoA + 5 H+ + hexanoate  (peroxisome)
   Genes: TES1 [YJR019C]
   Evidence: PMID 16490786
   Note: model.S(608,927) curated (PR #222)

29. peroxisomal acyl-CoA thioesterase (16:1), EC 3.1.2.2
   H2O + palmitoleoyl-CoA(4-) -> CoA + H+ + palmitoleate  (peroxisome)
   Genes: TES1 [YJR019C]
   Evidence: PMID 16490786

30. peroxisomal acyl-CoA thioesterase (18:1), EC 3.1.2.2
   H2O + oleoyl-CoA -> CoA + H+ + oleate  (peroxisome)
   Genes: TES1 [YJR019C]
   Evidence: PMID 16490786

31. palmitoyl-CoA hydrolase, EC 3.1.2.-, 3.1.2.2
   H2O + trans-2,cis-9-octadecadienoyl-CoA -> CoA + H+ + (9Z,12Z)-octadecadienoate  (cytoplasm)
   Note: metabolites observed in metabolomics data (PR #156)